glycogen degradation I in an organism or community that the file does not name
Subsystem of output_pathwaytools_sf301 (PaulineGHG/aucomana), a genome-scale metabolic model of an organism or community that the file does not name. It holds 7 reactions and 7 genes.

1. glucokinase
   D-glucopyranose + ATP → D-glucopyranose 6-phosphate + ADP + H+  (cytosol)
   Genes: SF2454

2. phosphoglucomutase
   α-D-glucopyranose 1-phosphate ⇌ D-glucopyranose 6-phosphate  (cytosol)
   Genes: (SF0605) or (SF3216)

3. maltodextrin phosphorylase
   a glycogen + phosphate → an α-limit dextrin + α-D-glucopyranose 1-phosphate  (cytosol)
   Genes: (SF3451) or (SF3440)

4. glycosyl hydrolase, debranching enzyme
   an α-limit dextrin + H2O → maltotetraose + a debranched α-limit dextrin  (cytosol)
   Genes: SF3454

5. maltodextrin phosphorylase
   a debranched α-limit dextrin + phosphate → maltotriose + α-D-glucopyranose 1-phosphate  (cytosol)
   Genes: (SF3451) or (SF3440)

6. 4-alpha-glucanotransferase (amylomaltase)
   maltotetraose + D-glucopyranose ⇌ maltotriose + maltose  (cytosol)
   Genes: SF3439

7. maltodextrin phosphorylase
   maltotetraose + phosphate → maltotriose + α-D-glucopyranose 1-phosphate  (cytosol)
   Genes: (SF3451) or (SF3440)

Genes: SF3439, SF2454, SF3451, SF3440, SF0605, SF3216, SF3454